filtered-Reactions.tbl (DriesClose/Validation-PaRMMoSaHN): 2-aminoethylphosphonate degradation I
Organism: an organism or community that the file does not name
3 reactions and 3 genes.

1. acetaldehyde:NAD+ oxidoreductase (CoA-acetylating) (rxn00171_c0), EC 1.2.1.10
   NAD + CoA + Acetaldehyde ⇌ H+ + NADH + Acetyl-CoA  (cytosol)
   Genes: HFBJIN_19615
   KEGG R00228; MetaNetX MNXR95210

2. butanal:NAD+ oxidoreductase (CoA-acylating) (rxn00869_c0), EC 1.2.1.57
   NAD + CoA + Butanal ⇌ H+ + NADH + Butyryl-CoA  (cytosol)
   Genes: HFBJIN_01535 or HFBJIN_19615
   KEGG R01172; MetaNetX MNXR96320

3. (2-Aminoethyl)phosphonate:pyruvate aminotransferase (rxn02900_c0), EC 2.6.1.37
   Pyruvate + Ciliatine ⇌ L-Alanine + Phosphonoacetaldehyde  (cytosol)
   Genes: HFBJIN_22290
   KEGG R04152; MetaNetX MNXR95497